Nicotinate and nicotinamide metabolism in Mycolicibacterium mucogenicum DSM 44124
Subsystem of 1226753.6 (emmamglass/ProbioticsAndWomensHealth), a genome-scale metabolic model of Mycolicibacterium mucogenicum DSM 44124. It holds 23 reactions and 30 genes.
The model file names no subsystems; reactions are grouped by the subsystem or pathway that their identifiers have in BiGG, VMH, KEGG or MetaCyc, so a group may be only a fragment of its pathway.
Identifiers like mgro:FZ046_17080 are KEGG genes, often of other species, which seem to stand in for this genome's matching genes.

reaction | equation | compartment | EC | gene rule | PMID
rxn32580_c: Nad(P)(+) Transhydrogenase (B-Specific) | NAD + NADPH ⇌ NADH + NADP | cytosol | 1.6.1.1, 1.6.1.2, 1.6.1.3 | mgro:FZ046_17080 or msm:MSMEG_4108 or mgro:FZ046_06130 | -
rxn38696_c: Rxnbwi-19.X | ATP + NAD ⇌ NADP + ADP + H+ | cytosol | 2.7.1.23 | myv:G155_17070 or afs:AFR_33235 or ams:AMIS_66040 | -
rxn38181_c: NAD diphosphatase | H2O + NAD → AMP + 2 H+ + Nicotinamide ribonucleotide | cytosol | 3.6.1.22, 3.6.1.9 | mpa:MAP_3299c or msa:Mycsm_01448 or pcag:NCTC12856_02066 | -
rxn35311_c: Atp:Nicotinamide-Nucleotide Adenylyltransferase, Nucleus | ATP + Nicotinamide ribonucleotide ⇌ NAD + PPi | cytosol | 2.7.7.1, 2.7.7.18 | mgro:FZ046_23370 or mii:BTJ40_19885 or mul:MUL_3692 or tbv:H9L17_07660 | -
rxn01669_c: Nicotinamide-D-ribonucleotide amidohydrolase | H2O + Nicotinamide ribonucleotide ⇌ NH3 + Nicotinate ribonucleotide | cytosol | 3.5.1.42 | mmal:CKJ54_11895 | -
rxn35310_c: Atp:Nicotinamide-Nucleotide Adenylyltransferase, Nucleus | Nicotinate ribonucleotide + ATP → Deamido-NAD + PPi | cytosol | 2.7.7.1, 2.7.7.18 | mgro:FZ046_23370 or mii:BTJ40_19885 or mul:MUL_3692 or tbv:H9L17_07660 | -
rxn02154_c: Deamino-NAD+ nucleotidohydrolase | H2O + Deamido-NAD ⇌ AMP + 2 H+ + Nicotinate ribonucleotide | cytosol | 3.6.1.22, 3.6.1.9 | mpa:MAP_3299c or msa:Mycsm_01448 or pcag:NCTC12856_02066 | -
rxn31946_c: Nicotinate Phosphoribosyltransferase | PPi + Nicotinate ribonucleotide ⇌ PRPP + Niacin | cytosol | 2.4.2.11 | msa:Mycsm_04623 or aaxa:NCTC10138_01451 | -
rxn00941_c: Nicotinamide-D-Ribonucleotide:Diphosphate Phospho-Alpha-D-Ribosyltransferase | PRPP + Nicotinamide → PPi + Nicotinamide ribonucleotide | cytosol | 2.4.2.12 | mabl:MMASJCM_0956 | -
rxn30860_c: Nicotinamide ribonucleotide phosphohydrolase | H2O + Nicotinamide ribonucleotide ⇌ Phosphate + N-Ribosylnicotinamide | cytosol | 3.1.3.5 | bana:BARAN1_0251 | -
rxn15165_c: N-ribosylnicotinamide ribohydrolase | N-Ribosylnicotinamide + H2O → Nicotinamide + beta-D-Ribofuranose + H+ | cytosol | 3.2.2.-, 3.2.2.1 | mft:XA26_16460 | -
rxn01646_c: N-Ribosylnicotinamide:orthophosphate ribosyltransferase | Phosphate + N-Ribosylnicotinamide ⇌ H+ + Nicotinamide + Ribose 1-phosphate | cytosol | 2.4.2.1 | mauu:NCTC10437_01313 | -
rxn38280_c: Nicotinamidase | H2O + Nicotinamide ⇌ NH3 + Niacin | cytosol | 3.5.1.19, 3.5.1.4 | mmin:MMIN_37020 or mmc:Mmcs_5114 | -
rxn01647_c: Nicotinate D-ribonucleoside:orthophosphate ribosyltransferase | Nicotinate D-ribonucleoside + Phosphate ⇌ H+ + Niacin + Ribose 1-phosphate | cytosol | 2.4.2.1 | mauu:NCTC10437_01313 | -
rxn02400_c: Nicotinate D-ribonucleotide phosphohydrolase | H2O + Nicotinate ribonucleotide → Nicotinate D-ribonucleoside + Phosphate | cytosol | 3.1.3.5 | bana:BARAN1_0251 | -
rxn33083_c: Nad(+) Synthase (Glutamine-Hydrolysing) | H2O + ATP + L-Glutamine + Deamido-NAD → NAD + PPi + AMP + L-Glutamate + 2 H+ | cytosol | 6.3.5.1 | mll:B1R94_09660 or mgro:FZ046_23405 | -
rxn02292_c: (S)-6-Hydroxynicotine:oxygen oxidoreductase | (S)-6-Hydroxynicotine + H2O + O2 ⇌ 6-Hydroxypseudooxynicotine + H2O2 | cytosol | 1.5.3.5 | arx:ARZXY2_4542 | -
rxn00987_c: 2,3-Dimethylmalate pyruvate-lyase | 2,3-Dimethylmalate ⇌ Pyruvate + Propionate | cytosol | 4.1.3.32 | tli:Tlie_1837 | -
rxn05117_c: L-aspartate:NADP+ oxidoreductase (deaminating) | NADP + L-Aspartate ⇌ NADPH + H+ + Iminoaspartate | cytosol | 1.4.1.21 | ldn:H9L06_04415 | -
rxn20661_c: Quinolinate Synthase | Iminoaspartate + Glycerone-phosphate → Quinolinate + 2 H2O + Phosphate + H+ | cytosol | 2.5.1.72 | myn:MyAD_13520 | -
rxn05119_c: L-aspartate:NAD+ oxidoreductase (deaminating) | NAD + L-Aspartate ⇌ NADH + H+ + Iminoaspartate | cytosol | 1.4.1.21 | ldn:H9L06_04415 | -
rxn20003_c: L-Aspartate Oxidase | O2 + L-Aspartate → H2O2 + Iminoaspartate | cytosol | 1.4.3.16 | myn:MyAD_13525 | -
rxn02523_c: Maleamate Amidohydrolase | Maleate + NH3 ⇌ Maleamate + H2O | cytosol | 3.5.1.107 | sro:Sros_6622 | -